One subsystem of Rhizobium_SEED_model (davidarturolr/BCOM4102), a genome-scale metabolic model of an organism or community that the file does not name: 3 reactions and 9 genes.
The model file names no subsystems; reactions are grouped by the subsystem or pathway that their identifiers have in BiGG, VMH, KEGG or MetaCyc, so a group may be only a fragment of its pathway.

reaction | equation | compartment | EC | gene rule | PMID
Acetyl-CoA:acetyl-CoA C-acetyltransferase | 2 Acetyl-CoA <-> CoA + Acetoacetyl-CoA | cytosol_0 | 2.3.1.9 | fig|6666666.757264.peg.360 or fig|6666666.757264.peg.360 | -
primary_alcohol:NAD+ oxidoreductase | NAD + 1-Alcohol <-> NADH + H+ + RCHO | cytosol_0 | 1.1.1.1, 1.1.1.71 | fig|6666666.757264.peg.519 or fig|6666666.757264.peg.359 or fig|6666666.757264.peg.593 or fig|6666666.757264.peg.33 or fig|6666666.757264.peg.43 | -
(S)-3-Hydroxybutanoyl-CoA hydro-lyase | (S)-3-Hydroxybutyryl-CoA <-> H2O + Crotonyl-CoA | cytosol_0 | 4.2.1.-, 4.2.1.17, 4.2.1.55 | fig|6666666.757264.peg.27 or fig|6666666.757264.peg.18 or fig|6666666.757264.peg.26 | -

Subsystem: Fatty Acid Degradation